Sphingolipid metabolism in Wolbachia pipientis wMel
Subsystem of Path2Models BMID000000141406, a genome-scale metabolic model of Wolbachia pipientis wMel. It holds 11 reactions and 11 genes.
The model assigns no subsystems; reactions are grouped by the KEGG pathway of their KEGG reaction, so a group may be only a fragment of its pathway. Arrows are two-way because the pipeline did not curate directions.

- H(+) + (2S,3R)-2-azaniumyl-3-hydroxyoctadecyl phosphate + ADP <=> ATP + sphinganine in the intracellular. ATP:sphinganine 1-phosphotransferase (EC 2.7.1.91), no gene assigned. KEGG R02976.
- H(+) + 3-dehydro-D-sphinganine + NADPH <=> sphinganine + NADP(+) in the intracellular. Sphinganine:NADP+ 3-oxidoreductase (EC 1.1.1.102), no gene assigned. KEGG R02978.
- H2O + NADP(+) + 4-hydroxysphinganine <=> H(+) + sphinganine + dioxygen + NADPH in the intracellular. Sphinganine, NADPH: oxygen oxidoreductase (4-hydroxylating) (EC 1.14.-.-, 1.14.13.169), no gene assigned. KEGG R06525.
- H(+) + CoA + N-acyl-sphinganine <=> sphinganine + acyl-CoA in the intracellular. acyl-CoA:sphingosine N-acyltransferase (EC 2.3.1.24), no gene assigned. KEGG R06517.
- (2S,3R)-2-azaniumyl-3-hydroxyoctadecyl phosphate <=> phosphoethanolamine + hexadecanal in the intracellular. Sphinganine-1-phosphate pamlmitaldehyde-lyase (EC 4.1.2.27), encoded by MetaCyc_FBGN0010591_MONOMER. KEGG R02464.
- H(+) + L-serine + palmitoyl-CoA <=> CoA + CO(2) + 3-dehydro-D-sphinganine in the intracellular. Palmitoyl-CoA:L-serine C-palmitoyltransferase (decarboxylating) (EC 2.3.1.50), encoded by MetaCyc_FBGN0086532_MONOMER or MetaCyc_FBGN0002524_MONOMER. KEGG R01281.
- H2O + N-acyl-4-hydroxysphinganine <=> fatty acid anion + 4-hydroxysphinganine in the intracellular. Phytoceramide amidohydrolase (EC 3.5.1.23), encoded by MetaCyc_FBGN0039774_MONOMER or MetaCyc_FBGN0045064_MONOMER. KEGG R06528.
- N-acylsphingosine + H2O <=> sphingosine(1+) + fatty acid anion in the intracellular. N-Acylsphingosine amidohydrolase (EC 3.5.1.23), encoded by MetaCyc_FBGN0039774_MONOMER or MetaCyc_FBGN0045064_MONOMER. KEGG R01493, R01494.
- H2O + N-acyl-sphingosylphosphocholine <=> H(+) + N-acylsphingosine + choline phosphate in the intracellular. Sphingomyelin cholinephosphohydrolase (EC 3.1.4.12, 3.1.4.3), encoded by MetaCyc_FBGN0039768_MONOMER or MetaCyc_FBGN0039769_MONOMER or MetaCyc_FBGN0035421_MONOMER or MetaCyc_FBGN0044328_MONOMER or MetaCyc_FBGN0034997_MONOMER. KEGG R02541.
- H(+) + CMP + N-acyl-sphingosylphosphocholine <=> N-acylsphingosine + CDP-choline(1-) in the intracellular. CDP-choline:N-acylsphingosine cholinephosphotransferase (EC 2.7.8.3), no gene assigned. KEGG R01891.
- N-acylsphingosine + a 1,2-diacyl-sn-glycero-3-phosphocholine <=> N-acyl-sphingosylphosphocholine + 1,2-diacyl-sn-glycerol in the intracellular. ceramide:phosphatidylcholine cholinephosphotransferase (EC 2.7.8.27, 2.7.8.3), encoded by MetaCyc_FBGN0052380_MONOMER. KEGG R08969.

Genes: MetaCyc_FBGN0039768_MONOMER, MetaCyc_FBGN0039769_MONOMER, MetaCyc_FBGN0035421_MONOMER, MetaCyc_FBGN0044328_MONOMER, MetaCyc_FBGN0034997_MONOMER, MetaCyc_FBGN0010591_MONOMER, MetaCyc_FBGN0086532_MONOMER, MetaCyc_FBGN0002524_MONOMER, MetaCyc_FBGN0039774_MONOMER, MetaCyc_FBGN0045064_MONOMER, MetaCyc_FBGN0052380_MONOMER